glycolysis III (from glucose) in an organism or community that the file does not name
Subsystem of GCA_000011065.1 (dienerlab/2026_strain_course), a genome-scale metabolic model of an organism or community that the file does not name. It holds 77 reactions and 19 genes.

1. ATP:D-glucose 6-phosphotransferase (rxn00216_c0), EC 2.7.1.1, 2.7.1.2
   D-Glucose + ATP -> H+ + ADP + D-glucose-6-phosphate  (cytosol)
   Genes: AE015928_1_2548
   KEGG R00299; MetaNetX MNXR100612

2. D-glucose-6-phosphate aldose-ketose-isomerase (rxn00558_c0), EC 5.3.1.9
   D-glucose-6-phosphate <-> D-fructose-6-phosphate  (cytosol)
   Genes: AE015928_1_2180 or AE015928_1_3311 or AE015928_1_4212
   KEGG R00771; MetaNetX MNXR106678

3. ATP:D-fructose-6-phosphate 1-phosphotransferase (rxn00545_c0), EC 2.7.1.11
   ATP + D-fructose-6-phosphate -> H+ + ADP + D-fructose-1,6-bisphosphate  (cytosol)
   Genes: AE015928_1_1135 or AE015928_1_2118 or AE015928_1_3441
   KEGG R00756; MetaNetX MNXR106666

4. D-fructose-1,6-bisphosphate D-glyceraldehyde-3-phosphate-lyase (glycerone-phosphate-forming) (rxn00786_c0), EC 4.1.2.13
   D-fructose-1,6-bisphosphate <-> Glycerone-phosphate + Glyceraldehyde3-phosphate  (cytosol)
   Genes: AE015928_1_1139 or AE015928_1_1701 or AE015928_1_1734
   KEGG R01068; MetaNetX MNXR99459

5. D-glyceraldehyde-3-phosphate aldose-ketose-isomerase (rxn00747_c0), EC 5.3.1.1
   Glyceraldehyde3-phosphate <-> Glycerone-phosphate  (cytosol)
   Genes: AE015928_1_4032
   KEGG R01015; MetaNetX MNXR104918

6. Sedoheptulose 1,7-bisphosphate D-glyceraldehyde-3-phosphate-lyase (rxn01334_c0), EC 4.1.2.13
   Sedoheptulose 1,7-bisphosphate <-> Glycerone-phosphate + D-Erythrose4-phosphate  (cytosol)
   Genes: AE015928_1_1139 or AE015928_1_1701 or AE015928_1_1734
   KEGG R01829; MetaNetX MNXR99461

7. D-Fructose 1-phosphate D-glyceraldehyde-3-phosphate-lyase (rxn01870_c0), EC 4.1.2.13
   D-fructose-1-phosphate <-> Glycerone-phosphate + D-Glyceraldehyde  (cytosol)
   Genes: AE015928_1_1139 or AE015928_1_1701 or AE015928_1_1734
   KEGG R02568; MetaNetX MNXR99460

8. beta-D-fructose-1,6-bisphosphate D-glyceraldehyde-3-phosphate-lyase (glycerone-phosphate-forming) (rxn15116_c0), EC 4.1.2.13
   1,6-di-O-phosphonato-beta-D-fructofuranose <-> Glycerone-phosphate + Glyceraldehyde3-phosphate  (cytosol)
   Genes: AE015928_1_1139 or AE015928_1_1701 or AE015928_1_1734

9. D-Glyceraldehyde-3-phosphate:NAD+ oxidoreductase(phosphorylating) (rxn00781_c0), EC 1.2.1.12
   Phosphate + NAD + Glyceraldehyde3-phosphate <-> H+ + NADH + 1,3-Bisphospho-D-glycerate  (cytosol)
   Genes: AE015928_1_4375
   KEGG R01061; MetaNetX MNXR100040

10. ATP:3-phospho-D-glycerate 1-phosphotransferase (rxn01100_c0), EC 2.7.2.3
   ATP + 3-Phosphoglycerate <-> ADP + 1,3-Bisphospho-D-glycerate  (cytosol)
   Genes: AE015928_1_1714
   KEGG R01512; MetaNetX MNXR102538

11. 3-phospho-D-glycerate 1,2-phosphomutase (rxn01216_c0), EC 5.4.2.11
   H+ + 1,3-Bisphospho-D-glycerate -> DPG  (cytosol)
   Genes: AE015928_1_1138 or AE015928_1_1702
   KEGG R01662; MetaNetX MNXR107112

12. 2,3-bisphospho-D-glycerate 2-phosphohydrolase (rxn01104_c0), EC 5.4.2.11
   H2O + DPG -> 2 H+ + Phosphate + 3-Phosphoglycerate  (cytosol)
   Genes: AE015928_1_1138 or AE015928_1_1702

13. 2-Phospho-D-glycerate 2,3-phosphomutase (rxn01106_c0), EC 5.4.2.12
   2-Phospho-D-glycerate <-> 3-Phosphoglycerate  (cytosol)
   Genes: AE015928_1_1138 or AE015928_1_1702 or AE015928_1_2461 or AE015928_1_3506
   KEGG R01518; MetaNetX MNXR102547

14. CTP:D-fructose-6-phosphate 1-phosphotransferase (rxn00554_c0), EC 2.7.1.11
   CTP + D-fructose-6-phosphate -> H+ + CDP + D-fructose-1,6-bisphosphate  (cytosol)
   Genes: AE015928_1_1135 or AE015928_1_2118 or AE015928_1_3441
   KEGG R00767; MetaNetX MNXR106674

15. CTP:pyruvate 2-O-phosphotransferase (rxn00411_c0), EC 2.7.1.40
   H+ + Phosphoenolpyruvate + CDP -> Pyruvate + CTP  (cytosol)
   Genes: AE015928_1_2904
   KEGG R00572; MetaNetX MNXR103373

16. CTP:Sedoheptulose 7-phosphate 1-phosphotransferase (rxn01346_c0), EC 2.7.1.11
   CTP + Sedoheptulose7-phosphate -> H+ + CDP + Sedoheptulose 1,7-bisphosphate  (cytosol)
   Genes: AE015928_1_1135 or AE015928_1_2118 or AE015928_1_3441

17. CTP:D-Tagatose 6-phosphate 1-phosphotransferase (rxn02315_c0), EC 2.7.1.11
   CTP + D-Tagatose 6-phosphate -> H+ + CDP + D-Tagatose 1,6-biphosphate  (cytosol)
   Genes: AE015928_1_1135 or AE015928_1_2118 or AE015928_1_3441
   KEGG R03237; MetaNetX MNXR108039

18. CTP:D-fructose-6-phosphate 1-phosphotransferase (rxn15063_c0), EC 2.7.1.11
   CTP + 6-O-phosphonato-beta-D-fructofuranose -> H+ + CDP + 1,6-di-O-phosphonato-beta-D-fructofuranose  (cytosol)
   Genes: AE015928_1_1135 or AE015928_1_2118 or AE015928_1_3441

19. UTP:D-fructose-6-phosphate 1-phosphotransferase (rxn00556_c0), EC 2.7.1.11
   UTP + D-fructose-6-phosphate -> H+ + UDP + D-fructose-1,6-bisphosphate  (cytosol)
   Genes: AE015928_1_1135 or AE015928_1_2118 or AE015928_1_3441
   KEGG R00769; MetaNetX MNXR106676

20. ITP:D-fructose-6-phosphate 1-phosphotransferase (rxn00557_c0), EC 2.7.1.11
   ITP + D-fructose-6-phosphate -> H+ + IDP + D-fructose-1,6-bisphosphate  (cytosol)
   Genes: AE015928_1_1135 or AE015928_1_2118 or AE015928_1_3441
   KEGG R00770; MetaNetX MNXR106677

21. ITP:pyruvate 2-O-phosphotransferase (rxn00517_c0), EC 2.7.1.40
   H+ + Phosphoenolpyruvate + IDP -> Pyruvate + ITP  (cytosol)
   Genes: AE015928_1_2904
   KEGG R00724; MetaNetX MNXR103374

22. ITP:D-glucose 6-phosphotransferase (rxn00518_c0), EC 2.7.1.1, 2.7.1.2
   D-Glucose + ITP -> H+ + D-glucose-6-phosphate + IDP  (cytosol)
   Genes: AE015928_1_2548
   KEGG R00725; MetaNetX MNXR105324

23. alpha-D-Glucose 6-phosphate ketol-isomerase (rxn01977_c0), EC 5.3.1.9
   D-glucose-6-phosphate <-> beta-D-Glucose 6-phosphate  (cytosol)
   Genes: AE015928_1_2180 or AE015928_1_3311 or AE015928_1_4212

24. beta-D-Glucose 6-phosphate ketol-isomerase (rxn02380_c0), EC 5.3.1.9
   beta-D-Glucose 6-phosphate <-> D-fructose-6-phosphate  (cytosol)
   Genes: AE015928_1_2180 or AE015928_1_3311 or AE015928_1_4212

25. ITP:D-fructose 6-phosphotransferase (rxn00635_c0), EC 2.7.1.1, 2.7.1.2
   D-Fructose + ITP -> H+ + IDP + D-fructose-6-phosphate  (cytosol)
   Genes: AE015928_1_2548
   KEGG R00876; MetaNetX MNXR106729

26. ITP:D-mannose 6-phosphotransferase (rxn00976_c0), EC 2.7.1.1, 2.7.1.2
   ITP + D-Mannose -> H+ + IDP + D-mannose-6-phosphate  (cytosol)
   Genes: AE015928_1_2548
   KEGG R01327; MetaNetX MNXR105328

27. ITP:Sedoheptulose 7-phosphate 1-phosphotransferase (rxn01348_c0), EC 2.7.1.11
   ITP + Sedoheptulose7-phosphate -> H+ + IDP + Sedoheptulose 1,7-bisphosphate  (cytosol)
   Genes: AE015928_1_1135 or AE015928_1_2118 or AE015928_1_3441

28. ITP:D-glucosamine 6-phosphotransferase (rxn01442_c0), EC 2.7.1.1, 2.7.1.2
   ITP + GLUM -> H+ + IDP + D-Glucosamine phosphate  (cytosol)
   Genes: AE015928_1_2548
   KEGG R01964; MetaNetX MNXR105330

29. ITP:D-hexose 6-phosphotransferase (rxn02043_c0), EC 2.7.1.1, 2.7.1.2
   ITP + D-Hexose -> IDP + D-Hexose 6-phosphate  (cytosol)
   Genes: AE015928_1_2548
   KEGG R02849; MetaNetX MNXR107774

30. ITP:D-hexose 6-phosphotransferase (rxn02059_c0), EC 2.7.1.1, 2.7.1.2
   ITP + Sorbitol -> H+ + IDP + Sorbitol 6-phosphate  (cytosol)
   Genes: AE015928_1_2548
   KEGG R02867; MetaNetX MNXR107788

31. ITP:D-Tagatose 6-phosphate 1-phosphotransferase (rxn02317_c0), EC 2.7.1.11
   ITP + D-Tagatose 6-phosphate -> H+ + IDP + D-Tagatose 1,6-biphosphate  (cytosol)
   Genes: AE015928_1_1135 or AE015928_1_2118 or AE015928_1_3441
   KEGG R03239; MetaNetX MNXR108041

32. ITP:D-glucose 6-phosphotransferase (rxn15058_c0), EC 2.7.1.1, 2.7.1.2
   ITP + ALPHA-D-GLUCOSE -> H+ + IDP + 6-O-phosphonato-alpha-D-glucopyranose  (cytosol)
   Genes: AE015928_1_2548

33. alpha-D-Glucose 6-phosphate ketol-isomerase (rxn15364_c0), EC 5.3.1.9
   6-O-phosphonato-alpha-D-glucopyranose <-> 6-O-phosphonato-beta-D-fructofuranose  (cytosol)
   Genes: AE015928_1_2180 or AE015928_1_3311 or AE015928_1_4212

34. UTP:D-fructose-6-phosphate 1-phosphotransferase (rxn15065_c0), EC 2.7.1.11
   UTP + 6-O-phosphonato-beta-D-fructofuranose -> H+ + UDP + 1,6-di-O-phosphonato-beta-D-fructofuranose  (cytosol)
   Genes: AE015928_1_1135 or AE015928_1_2118 or AE015928_1_3441

35. ITP:D-fructose-6-phosphate 1-phosphotransferase (rxn15066_c0), EC 2.7.1.11
   ITP + 6-O-phosphonato-beta-D-fructofuranose -> H+ + IDP + 1,6-di-O-phosphonato-beta-D-fructofuranose  (cytosol)
   Genes: AE015928_1_1135 or AE015928_1_2118 or AE015928_1_3441

36. ATP:D-fructose-6-phosphate 1-phosphotransferase (rxn15493_c0), EC 2.7.1.11
   ATP + 6-O-phosphonato-beta-D-fructofuranose -> H+ + ADP + 1,6-di-O-phosphonato-beta-D-fructofuranose  (cytosol)
   Genes: AE015928_1_1135 or AE015928_1_2118 or AE015928_1_3441

37. ITP:D-glucose 6-phosphotransferase (rxn15059_c0), EC 2.7.1.1, 2.7.1.2
   beta-D-Glucose + ITP -> H+ + IDP + beta-D-Glucose 6-phosphate  (cytosol)
   Genes: AE015928_1_2548

38. ITP:D-fructose 6-phosphotransferase (rxn15084_c0), EC 2.7.1.1, 2.7.1.2
   D-Fructose + ITP -> H+ + IDP + 6-O-phosphonato-beta-D-fructofuranose  (cytosol)
   Genes: AE015928_1_2548

39. ITP:D-mannose 6-phosphotransferase (rxn15175_c0), EC 2.7.1.1, 2.7.1.2
   ITP + ALPHA-D-MANNOSE -> H+ + IDP + D-mannose-6-phosphate  (cytosol)
   Genes: AE015928_1_2548

40. ITP:D-mannose 6-phosphotransferase (rxn15176_c0), EC 2.7.1.1, 2.7.1.2
   ITP + beta-D-Mannose -> H+ + IDP + D-mannose-6-phosphate  (cytosol)
   Genes: AE015928_1_2548

41. ITP:D-glucosamine 6-phosphotransferase (rxn15287_c0), EC 2.7.1.1, 2.7.1.2
   ITP + beta-D-Glucosamine -> H+ + IDP + D-Glucosamine phosphate  (cytosol)
   Genes: AE015928_1_2548

42. 2-phospho-D-glycerate hydro-lyase (phosphoenolpyruvate-forming) (rxn00459_c0), EC 4.2.1.11
   2-Phospho-D-glycerate <-> H2O + Phosphoenolpyruvate  (cytosol)
   Genes: AE015928_1_4688
   KEGG R00658; MetaNetX MNXR97932

43. ATP:pyruvate 2-O-phosphotransferase (rxn00148_c0), EC 2.7.1.40
   H+ + ADP + Phosphoenolpyruvate -> Pyruvate + ATP  (cytosol)
   Genes: AE015928_1_2904
   KEGG R00200; MetaNetX MNXR103371

44. GTP:pyruvate 2-O-phosphotransferase (rxn00304_c0), EC 2.7.1.40
   H+ + Phosphoenolpyruvate + GDP -> Pyruvate + GTP  (cytosol)
   Genes: AE015928_1_2904
   KEGG R00430; MetaNetX MNXR100460

45. UTP:pyruvate 2-O-phosphotransferase (rxn00460_c0), EC 2.7.1.40
   H+ + UDP + Phosphoenolpyruvate -> Pyruvate + UTP  (cytosol)
   Genes: AE015928_1_2904
   KEGG R00659; MetaNetX MNXR103372

46. UTP:Sedoheptulose 7-phosphate 1-phosphotransferase (rxn01347_c0), EC 2.7.1.11
   UTP + Sedoheptulose7-phosphate -> H+ + UDP + Sedoheptulose 1,7-bisphosphate  (cytosol)
   Genes: AE015928_1_1135 or AE015928_1_2118 or AE015928_1_3441

47. UTP:D-Tagatose 6-phosphate 1-phosphotransferase (rxn02316_c0), EC 2.7.1.11
   UTP + D-Tagatose 6-phosphate -> H+ + UDP + D-Tagatose 1,6-biphosphate  (cytosol)
   Genes: AE015928_1_1135 or AE015928_1_2118 or AE015928_1_3441
   KEGG R03238; MetaNetX MNXR108040

48. dATP:pyruvate 2-O-phosphotransferase (rxn00840_c0), EC 2.7.1.40
   H+ + Phosphoenolpyruvate + dADP -> Pyruvate + dATP  (cytosol)
   Genes: AE015928_1_2904
   KEGG R01138; MetaNetX MNXR97145

49. dATP:D-glucose 6-phosphotransferase (rxn00841_c0), EC 2.7.1.1, 2.7.1.2
   D-Glucose + dATP -> H+ + D-glucose-6-phosphate + dADP  (cytosol)
   Genes: AE015928_1_2548
   KEGG R01139; MetaNetX MNXR105325

50. dATP:D-fructose 6-phosphotransferase (rxn00842_c0), EC 2.7.1.1, 2.7.1.2
   D-Fructose + dATP -> H+ + D-fructose-6-phosphate + dADP  (cytosol)
   Genes: AE015928_1_2548
   KEGG R01140; MetaNetX MNXR106836

51. dATP:D-mannose 6-phosphotransferase (rxn00978_c0), EC 2.7.1.1, 2.7.1.2
   dATP + D-Mannose -> H+ + dADP + D-mannose-6-phosphate  (cytosol)
   Genes: AE015928_1_2548
   KEGG R01330; MetaNetX MNXR105329

52. dATP:D-glucosamine 6-phosphotransferase (rxn01443_c0), EC 2.7.1.1, 2.7.1.2
   dATP + GLUM -> H+ + D-Glucosamine phosphate + dADP  (cytosol)
   Genes: AE015928_1_2548
   KEGG R01965; MetaNetX MNXR105331

53. dATP:D-hexose 6-phosphotransferase (rxn02044_c0), EC 2.7.1.1, 2.7.1.2
   dATP + D-Hexose -> dADP + D-Hexose 6-phosphate  (cytosol)
   Genes: AE015928_1_2548
   KEGG R02850; MetaNetX MNXR107775

54. dATP:D-hexose 6-phosphotransferase (rxn02060_c0), EC 2.7.1.1, 2.7.1.2
   dATP + Sorbitol -> H+ + dADP + Sorbitol 6-phosphate  (cytosol)
   Genes: AE015928_1_2548
   KEGG R02868; MetaNetX MNXR107789

55. dATP:D-glucose 6-phosphotransferase (rxn15148_c0), EC 2.7.1.1, 2.7.1.2
   dATP + ALPHA-D-GLUCOSE -> H+ + dADP + 6-O-phosphonato-alpha-D-glucopyranose  (cytosol)
   Genes: AE015928_1_2548

56. dATP:D-glucose 6-phosphotransferase (rxn15149_c0), EC 2.7.1.1, 2.7.1.2
   beta-D-Glucose + dATP -> H+ + dADP + beta-D-Glucose 6-phosphate  (cytosol)
   Genes: AE015928_1_2548

57. dATP:D-fructose 6-phosphotransferase (rxn15150_c0), EC 2.7.1.1, 2.7.1.2
   D-Fructose + dATP -> H+ + dADP + 6-O-phosphonato-beta-D-fructofuranose  (cytosol)
   Genes: AE015928_1_2548

58. dATP:D-mannose 6-phosphotransferase (rxn15180_c0), EC 2.7.1.1, 2.7.1.2
   dATP + ALPHA-D-MANNOSE -> H+ + dADP + D-mannose-6-phosphate  (cytosol)
   Genes: AE015928_1_2548

59. dATP:D-mannose 6-phosphotransferase (rxn15181_c0), EC 2.7.1.1, 2.7.1.2
   dATP + beta-D-Mannose -> H+ + dADP + D-mannose-6-phosphate  (cytosol)
   Genes: AE015928_1_2548

60. dATP:D-glucosamine 6-phosphotransferase (rxn15288_c0), EC 2.7.1.1, 2.7.1.2
   dATP + beta-D-Glucosamine -> H+ + D-Glucosamine phosphate + dADP  (cytosol)
   Genes: AE015928_1_2548

61. dGTP:pyruvate 2-O-phosphotransferase (rxn01354_c0), EC 2.7.1.40
   H+ + Phosphoenolpyruvate + dGDP -> Pyruvate + dGTP  (cytosol)
   Genes: AE015928_1_2904
   KEGG R01858; MetaNetX MNXR95613

62. NTP:pyruvate O2-phosphotransferase (rxn01667_c0), EC 2.7.1.40
   H+ + Phosphoenolpyruvate + NDP -> Pyruvate + NTP  (cytosol)
   Genes: AE015928_1_2904
   KEGG R02320; MetaNetX MNXR107441

63. ATP:D-fructose 6-phosphotransferase (rxn00547_c0), EC 2.7.1.1, 2.7.1.2
   ATP + D-Fructose -> H+ + ADP + D-fructose-6-phosphate  (cytosol)
   Genes: AE015928_1_2548
   KEGG R00760; MetaNetX MNXR106668

64. ATP:D-mannose 6-phosphotransferase (rxn00975_c0), EC 2.7.1.1, 2.7.1.2
   ATP + D-Mannose -> H+ + ADP + D-mannose-6-phosphate  (cytosol)
   Genes: AE015928_1_2548
   KEGG R01326; MetaNetX MNXR95795

65. ATP:beta-D-glucose 6-phosphotransferase (rxn01169_c0), EC 2.7.1.1, 2.7.1.2
   beta-D-Glucose + ATP -> H+ + ADP + beta-D-Glucose 6-phosphate  (cytosol)
   Genes: AE015928_1_2548
   KEGG R01600; MetaNetX MNXR107081

66. ATP:Sedoheptulose 7-phosphate 1-phosphotransferase (rxn01343_c0), EC 2.7.1.11
   ATP + Sedoheptulose7-phosphate -> H+ + ADP + Sedoheptulose 1,7-bisphosphate  (cytosol)
   Genes: AE015928_1_1135 or AE015928_1_2118 or AE015928_1_3441
   KEGG R01843; MetaNetX MNXR102510

67. ATP:D-glucosamine 6-phosphotransferase (rxn01439_c0), EC 2.7.1.1, 2.7.1.2
   ATP + GLUM -> H+ + ADP + D-Glucosamine phosphate  (cytosol)
   Genes: AE015928_1_2548
   KEGG R01961; MetaNetX MNXR100613

68. ATP:D-hexose 6-phosphotransferase (rxn02042_c0), EC 2.7.1.1, 2.7.1.2
   ATP + D-Hexose -> ADP + D-Hexose 6-phosphate  (cytosol)
   Genes: AE015928_1_2548
   KEGG R02848; MetaNetX MNXR107773

69. ATP:D-hexose 6-phosphotransferase (rxn02057_c0), EC 2.7.1.1, 2.7.1.2
   ATP + Sorbitol -> H+ + ADP + Sorbitol 6-phosphate  (cytosol)
   Genes: AE015928_1_2548
   KEGG R02865; MetaNetX MNXR107786

70. ATP:D-tagatose-6-phosphate 1-phosphotransferase (rxn02314_c0), EC 2.7.1.11
   ATP + D-Tagatose 6-phosphate -> H+ + ADP + D-Tagatose 1,6-biphosphate  (cytosol)
   Genes: AE015928_1_1135 or AE015928_1_2118 or AE015928_1_3441
   KEGG R03236; MetaNetX MNXR102509

71. 3-Phospho-D-erythronate hydro-lyase (rxn02936_c0), EC 4.2.1.11
   3-Phospho-D-erythronate <-> H2O + Phosphoenol-4-deoxy-3-tetrulosonate  (cytosol)
   Genes: AE015928_1_4688
   KEGG R04206; MetaNetX MNXR108733

72. ATP:D-fructose 6-phosphotransferase (rxn15081_c0), EC 2.7.1.1, 2.7.1.2
   ATP + D-Fructose -> H+ + ADP + 6-O-phosphonato-beta-D-fructofuranose  (cytosol)
   Genes: AE015928_1_2548

73. ATP:D-mannose 6-phosphotransferase (rxn15173_c0), EC 2.7.1.1, 2.7.1.2
   ATP + ALPHA-D-MANNOSE -> H+ + ADP + D-mannose-6-phosphate  (cytosol)
   Genes: AE015928_1_2548

74. ATP:D-mannose 6-phosphotransferase (rxn15174_c0), EC 2.7.1.1, 2.7.1.2
   ATP + beta-D-Mannose -> H+ + ADP + D-mannose-6-phosphate  (cytosol)
   Genes: AE015928_1_2548

75. ATP:alpha-D-glucose 6-phosphotransferase (rxn15249_c0), EC 2.7.1.1, 2.7.1.2
   ATP + ALPHA-D-GLUCOSE -> H+ + ADP + 6-O-phosphonato-alpha-D-glucopyranose  (cytosol)
   Genes: AE015928_1_2548

76. ATP:D-glucosamine 6-phosphotransferase (rxn15284_c0), EC 2.7.1.1, 2.7.1.2
   ATP + beta-D-Glucosamine -> H+ + ADP + D-Glucosamine phosphate  (cytosol)
   Genes: AE015928_1_2548

77. ATP:D-fructose 6-phosphotransferase (rxn15435_c0), EC 2.7.1.1, 2.7.1.2
   ATP + FRUCTOSE -> H+ + ADP + 6-O-phosphonato-beta-D-fructofuranose  (cytosol)
   Genes: AE015928_1_2548